allWorkspace (diCenzo-GC/Tn-Core): Reactions with no subsystem (part 2 of 3)
Organism: an organism or community that the file does not name
454 reactions and 366 genes.

reaction | equation | compartment | EC | gene rule | PMID
isotetradecanoyl-Diacylglycerol kinase | ATP + 1,2-Diisotetradecanoyl-sn-glycerol <=> ADP + 1,2-diisotetradecanoyl-sn-glycerol 3-phosphate | cytosol | 2.7.1.107 | smc04213 | -
isotetradecanoyl-phosphatidate cytidylyltransferase | CTP + 1,2-diisotetradecanoyl-sn-glycerol 3-phosphate <=> PPi + CDP-1,2-diisotetradecanoylglycerol | cytosol | 2.7.7.41 | smc02157 or smc02096 | -
isotetradecanoyl-CDPdiacylglycerol-serine O-phosphatidyltransferase | L-Serine + CDP-1,2-diisotetradecanoylglycerol => H+ + CMP + Diisotetradecanoylphosphatidylserine | cytosol | 2.7.8.8 | smc00552 | -
isotetradecanoyl-phosphatidylserine decarboxylase | 2 H+ + Diisotetradecanoylphosphatidylserine <=> CO2 + Diisotetradecanoylphosphatidylethanolamine | cytosol | 4.1.1.65 | smc00551 | -
glycerol-3-phosphate acyltransferase (C16:1) | Glycerol-3-phosphate + Hexadecenoyl-ACP => 1-hexadec-9-enoyl-sn-glycerol 3-phosphate + ACP | cytosol | 2.3.1.15 | smc01362 and smc01784 | -
1-hexadec-7-enoyl-sn-glycerol 3-phosphate O-acyltransferase (n-C16:1) | 1-hexadec-9-enoyl-sn-glycerol 3-phosphate + Hexadecenoyl-ACP => ACP + 1,2-dihexadec-9-enoyl-sn-glycerol 3-phosphate | cytosol | 2.3.1.51 | smc02158 or smc01116 | -
diacylglycerol kinase (n-C16:1) | ATP + 1,2-Diacyl-sn-glycerol dihexadec-9-enoyl <=> ADP + 1,2-dihexadec-9-enoyl-sn-glycerol 3-phosphate | cytosol | 2.7.1.107 | smc04213 | -
CDP-diacylglycerol synthetase (n-C16:1) | CTP + 1,2-dihexadec-9-enoyl-sn-glycerol 3-phosphate <=> PPi + CDP-1,2-dihexadec-9-enoylglycerol | cytosol | 2.7.7.41 | smc02157 or smc02096 | -
Phosphatidylserine syntase (n-C16:1) | L-Serine + CDP-1,2-dihexadec-9-enoylglycerol => H+ + CMP + phosphatidylserine dihexadec-9-enoyl | cytosol | 2.7.8.8 | smc00552 | -
Phosphatidylserine decarboxylase (n-C16:1) | 2 H+ + phosphatidylserine dihexadec-9-enoyl <=> CO2 + phosphatidylethanolamine dihexadec-9enoyl | cytosol | 4.1.1.65 | smc00551 | -
Lysophospholipase L1 (2-acylglycerophosphoethanolamine, n-C16:0) (periplasm) | H2O + 1-Acyl-sn-glycero-3-phosphoethanolamine hexadecanoyl <=> H+ + Glycerophosphoethanolamine + Palmitate | cytosol | 3.1.1.5 | smc04041 or smc02818 | -
Lysophospholipase L2 (2-acylglycerophosphoethanolamine, n-C16:0) | H2O + 2-Acyl-sn-glycero-3-phosphoethanolamine (n-C16:0) <=> H+ + Glycerophosphoethanolamine + Palmitate | cytosol | 3.1.1.5 | smc04041 or smc02818 | -
Lysophospholipase L2 (2-acylglycerophosphoglycerol, n-C16:0) | H2O + 2-Acyl-sn-glycero-3-phosphoglycerol hexadecanoyl <=> H+ + Glycerophosphoglycerol + Palmitate | cytosol | 3.1.1.5 | smc04041 or smc02818 | -
Lysophospholipase L1 (2-acylglycerophosphoglycerol, n-C16:0) (periplasm) | H2O + 1-Acyl-sn-glycero-3-phosphoglycerol hexadecanoyl <=> H+ + Glycerophosphoglycerol + Palmitate | cytosol | 3.1.1.5 | smc04041 or smc02818 | -
Lysophospholipase L1 (2-acylglycerophosphoglycerol, n-C18:0) (periplasm) | H2O + 1-Acyl-sn-glycero-3-phosphoglycerol octadecanoyl <=> H+ + Glycerophosphoglycerol + ocdca | cytosol | 3.1.1.5 | smc04041 or smc02818 | -
Lysophospholipase L2 (2-acylglycerophosphoglycerol, n-C18:0) | H2O + 2-Acyl-sn-glycero-3-phosphoglycerol octadecanoyl <=> H+ + Glycerophosphoglycerol + ocdca | cytosol | 3.1.1.5 | smc04041 or smc02818 | -
Lysophospholipase L2 (2-acylglycerophosphoethanolamine, n-C18:0) | H2O + 2-Acyl-sn-glycero-3-phosphoethanolamine (n-C18:0) <=> H+ + Glycerophosphoethanolamine + ocdca | cytosol | 3.1.1.5 | smc04041 or smc02818 | -
Lysophospholipase L1 (2-acylglycerophosphoethanolamine, n-C16:1) (periplasm) | H2O + 1-Acyl-sn-glycero-3-phosphoethanolamine hexadec-9-enoyl <=> H+ + hexadecenoate + Glycerophosphoethanolamine | cytosol | 3.1.1.5 | smc04041 or smc02818 | -
Lysophospholipase L1 (2-acylglycerophosphoethanolamine, n-C18:1) (periplasm) | H2O + L-2-Lysophosphatidylethanolamine <=> H+ + octadecenoate + Glycerophosphoethanolamine | cytosol | 3.1.1.5 | smc04041 or smc02818 | -
Lysophospholipase L2 (2-acylglycerophosphoethanolamine, n-C18:1) | H2O + 2-Acyl-sn-glycero-3-phosphoethanolamine octadec-11-enoyl <=> H+ + octadecenoate + Glycerophosphoethanolamine | cytosol | 3.1.1.5 | smc04041 or smc02818 | -
Lysophospholipase L1 (2-acylglycerophosphoethanolamine, n-C12:0) (periplasm) | H2O + 1-Acyl-sn-glycero-3-phosphoethanolamine dodecanoyl <=> H+ + Glycerophosphoethanolamine + ddca | cytosol | 3.1.1.5 | smc04041 or smc02818 | -
Lysophospholipase L2 (2-acylglycerophosphoethanolamine, n-C12:0) | H2O + 2-Acyl-sn-glycero-3-phosphoethanolamine dodecanoyl <=> H+ + Glycerophosphoethanolamine + ddca | cytosol | 3.1.1.5 | smc04041 or smc02818 | -
Lysophospholipase L2 (2-acylglycerophosphoethanolamine, n-C16:1) | H2O + 2-Acyl-sn-glycero-3-phosphoethanolamine hexadec-9-enoyl <=> H+ + hexadecenoate + Glycerophosphoethanolamine | cytosol | 3.1.1.5 | smc04041 or smc02818 | -
Lysophospholipase L1 (2-acylglycerophosphoethanolamine, n-C14:1) (periplasm) | H2O + 1-Acyl-sn-glycero-3-phosphoethanolamine tetradec-7-enoyl <=> H+ + Glycerophosphoethanolamine + tetradecenoate | cytosol | 3.1.1.5 | smc04041 or smc02818 | -
Lysophospholipase L1 (2-acylglycerophosphoethanolamine, n-C14:0) (periplasm) | H2O + 1-Acyl-sn-glycero-3-phosphoethanolamine tetradecanoyl <=> H+ + Glycerophosphoethanolamine + Myristic acid | cytosol | 3.1.1.5 | smc04041 or smc02818 | -
Lysophospholipase L2 (2-acylglycerophosphoethanolamine, n-C14:0) | H2O + 2-Acyl-sn-glycero-3-phosphoethanolamine tetradecanoyl <=> H+ + Glycerophosphoethanolamine + Myristic acid | cytosol | 3.1.1.5 | smc04041 or smc02818 | -
Lysophospholipase L1 (2-acylglycerophosphoglycerol, n-C14:0) (periplasm) | H2O + 1-Acyl-sn-glycero-3-phosphoglycerol tetradecanoyl <=> H+ + Glycerophosphoglycerol + Myristic acid | cytosol | 3.1.1.5 | smc04041 or smc02818 | -
Lysophospholipase L1 (2-acylglycerophosphoglycerol, n-C12:0) (periplasm) | H2O + 1-Acyl-sn-glycero-3-phosphoglycerol dodecanoyl <=> H+ + Glycerophosphoglycerol + ddca | cytosol | 3.1.1.5 | smc04041 or smc02818 | -
Lysophospholipase L2 (2-acylglycerophosphoglycerol, n-C12:0) | H2O + 2-Acyl-sn-glycero-3-phosphoglycerol dodecanoyl <=> H+ + Glycerophosphoglycerol + ddca | cytosol | 3.1.1.5 | smc04041 or smc02818 | -
Lysophospholipase L2 (2-acylglycerophosphoglycerol, n-C16:1) | H2O + 2-Acyl-sn-glycero-3-phosphoglycerol hexadec-9-enoyl <=> H+ + Glycerophosphoglycerol + hexadecenoate | cytosol | 3.1.1.5 | smc04041 or smc02818 | -
Lysophospholipase L2 (2-acylglycerophosphoglycerol, n-C14:0) | H2O + 2-Acyl-sn-glycero-3-phosphoglycerol tetradecanoyl <=> H+ + Glycerophosphoglycerol + Myristic acid | cytosol | 3.1.1.5 | smc04041 or smc02818 | -
fatty-acid--CoA ligase (hexadecenoate), peroxisomal | H+ + ATP + CoA + hexadecenoate => PPi + AMP + Hexadecenoyl-CoA | cytosol | - | smc00592 or smc02162 or smc00965 or smc00261 | -
fatty-acid--CoA ligase (octadecenoate) | H+ + ATP + CoA + octadecenoate => PPi + AMP + Octadecenoyl-CoA | cytosol | - | smc00592 or smc02162 or smc00965 or smc00261 | -
stearoyl-1-acylglycerol-3-phosphate O-acyltransferase | 1-octadecanoyl-sn-glycerol 3-phosphate + strcoa => CoA + 1,2-dioctadecanoyl-sn-glycerol 3-phosphate | cytosol | 2.3.1.51 | smc02158 or smc01116 | -
CDP-diacylglycerol synthetase (n-C18:0) | CTP + 1,2-dioctadecanoyl-sn-glycerol 3-phosphate <=> PPi + CDP-1,2-dioctadecanoylglycerol | cytosol | 2.7.7.41 | smc02157 or smc02096 | -
Phosphatidylserine syntase (n-C18:0) | L-Serine + CDP-1,2-dioctadecanoylglycerol => H+ + CMP + phosphatidylserine dioctadecanoyl | cytosol | 2.7.8.8 | smc00552 | -
Phosphatidylserine decarboxylase (n-C18:0) | 2 H+ + phosphatidylserine dioctadecanoyl <=> CO2 + phosphatidylethanolamine dioctadecanoyl | cytosol | 4.1.1.65 | smc00551 | -
diacylglycerol kinase (n-C18:0) | ATP + 1,2-Diacyl-sn-glycerol dioctadecanoyl <=> ADP + 1,2-dioctadecanoyl-sn-glycerol 3-phosphate | cytosol | 2.7.1.107 | smc04213 | -
Nod factor sulfotransferase | 3-phosphoadenylylsulfate + Acylated, acetylated, deacetylated tetra-GlcNac <=> Adenosine 3-5-bisphosphate + Nod factor | cytosol | - | sma0851 | -
Adenosine 3',5'-bisphosphate 3'(2')-phosphohydrolase | H2O + Adenosine 3-5-bisphosphate => H+ + Phosphate + AMP | cytosol | 3.1.3.7 | smb21225 or smc01952 | -
1-tetradec-7-enoyl-sn-glycerol 3-phosphate O-acyltransferase (n-C14:1) | Tetradecenoyl-ACP + 1-tetradec-7-enoyl-sn-glycerol 3-phosphate => ACP + 1,2-ditetradec-7-enoyl-sn-glycerol 3-phosphate | cytosol | 2.3.1.51 | smc02158 or smc01116 | -
CDP-diacylglycerol synthetase (n-C14:1) | CTP + 1,2-ditetradec-7-enoyl-sn-glycerol 3-phosphate <=> PPi + CDP-1,2-ditetradec-7-enoylglycerol | cytosol | 2.7.7.41 | smc02157 or smc02096 | -
Phosphatidylserine syntase (n-C14:1) | L-Serine + CDP-1,2-ditetradec-7-enoylglycerol => H+ + CMP + phosphatidylserine ditetradec-7-enoyl | cytosol | 2.7.8.8 | smc00552 | -
Phosphatidylserine decarboxylase (n-C14:1) | 2 H+ + phosphatidylserine ditetradec-7-enoyl <=> CO2 + phosphatidylethanolamine ditetradec-7-enoyl | cytosol | 4.1.1.65 | smc00551 | -
diacylglycerol kinase (n-C14:1) | ATP + 1,2-Diacyl-sn-glycerol ditetradec-7-enoyl <=> ADP + 1,2-ditetradec-7-enoyl-sn-glycerol 3-phosphate | cytosol | 2.7.1.107 | smc04213 | -
Lysophospholipase L1 (2-acylglycerophosphotidate, n-C14:1) (periplasm) | H2O + 1-tetradec-7-enoyl-sn-glycerol 3-phosphate => H+ + Glycerol-3-phosphate + tetradecenoate | cytosol | 3.1.1.5 | smc04041 or smc02818 | -
3-oxoacyl-[acyl-carrier-protein] synthase (n-C16:1) | H+ + Malonyl-acyl-carrierprotein- + Tetradecenoyl-ACP => CO2 + ACP + 3-oxo-cis-palm-9-eoyl-[acyl-carrier protein] | cytosol | 2.3.1.41 | sma0853 and sma0852 | -
3-oxoacyl-[acyl-carrier-protein] reductase (n-C16:1) | H+ + NADPH + 3-oxo-cis-palm-9-eoyl-[acyl-carrier protein] <=> NADP + (R)-3-hydroxy-cis-palm-9-eoyl-[acyl-carrier protein] | cytosol | 1.1.1.100 | sma0854 | -
3-hydroxyacyl-[acyl-carrier-protein] dehydratase (n-C16:1) | (R)-3-hydroxy-cis-palm-9-eoyl-[acyl-carrier protein] <=> H2O + trans-2-cis-9-palmitoleoyl-[acyl-carrier protein] | cytosol | - | sma0854 | -
4-methyl-3-oxo-hexanoyl-ACP:NADP+ oxidoreductase | H+ + NADPH + 4-methyl-3-oxo-hexanoyl-ACP <=> NADP + 4-methyl-3-hydroxy-hexanoyl-ACP | cytosol | 1.1.1.0 | smc02522 or smc00778 or smc00264 or smb20871 or sma1629 or sma1398 or smc02037 or smc00372 or smc01157 or smc00136 or smc01571 or sma2019 or smc00572 or smc04391 or smc02041 or smb21474 or sma2165 or sma1367 or smb20210 or smc01991 or sma1629 or smc00268 or smc00880 | -
4-methyl-3-hydroxy-hexanoyl-ACP hydro-lyase | 4-methyl-3-hydroxy-hexanoyl-ACP <=> H2O + 4-methyl-trans-hex-2-enoyl-ACP | cytosol | 4.2.1.0 | smc02092 or smc04277 | -
4-methyl-trans-hex-2-enoyl-ACP:NADP+ oxidoreductase (A-specific) | H+ + NADPH + 4-methyl-trans-hex-2-enoyl-ACP => NADP + 4-methyl-hexanoyl-ACP | cytosol | 1.3.1.0 | smb20493 | -
4-methyl-hexanoyl-ACP:malonyl-[acyl-carrier-protein] C-acyltransferase (decarboxylating) | H+ + Malonyl-acyl-carrierprotein- + 4-methyl-hexanoyl-ACP => CO2 + ACP + 6-methyl-3-oxo-octanoyl-ACP | cytosol | 2.3.1.0 | (smc01785 and (smc00574 or smc04273 or smc04275)) or smc00327 | -
6-methyl-3-oxo-octanoyl-ACP:NADP+ oxidoreductase | H+ + NADPH + 6-methyl-3-oxo-octanoyl-ACP <=> NADP + 6-methyl-3-hydroxy-octanoyl-ACP | cytosol | 1.1.1.0 | smc02522 or smc00778 or smc00264 or smb20871 or sma1629 or sma1398 or smc02037 or smc00372 or smc01157 or smc00136 or smc01571 or sma2019 or smc00572 or smc04391 or smc02041 or smb21474 or sma2165 or sma1367 or smb20210 or smc01991 or sma1629 or smc00268 or smc00880 | -
6-methyl-3-hydroxy-octanoyl-ACP hydro-lyase | 6-methyl-3-hydroxy-octanoyl-ACP <=> H2O + 6-methyl-trans-oct-2-enoyl-ACP | cytosol | 4.2.1.0 | smc02092 or smc04277 | -
6-methyl-trans-oct-2-enoyl-ACP:NAD+ oxidoreductase (A-specific) | H+ + NADH + 6-methyl-trans-oct-2-enoyl-ACP => NAD + 6-methyl-octanoyl-ACP | cytosol | 1.3.1.0 | smc00005 or smc00326 | -
6-methyl-octanoyl-ACP:malonyl-[acyl-carrier-protein] C-acyltransferase (decarboxylating) | H+ + Malonyl-acyl-carrierprotein- + 6-methyl-octanoyl-ACP => CO2 + ACP + 8-methyl-3-oxo-decanoyl-ACP | cytosol | 2.3.1.0 | (smc01785 and (smc00574 or smc04273 or smc04275)) or smc00327 | -
8-methyl-3-oxo-decanoyl-ACP:NADP+ oxidoreductase | H+ + NADPH + 8-methyl-3-oxo-decanoyl-ACP <=> NADP + 8-methyl-3-hydroxy-decanoyl-ACP | cytosol | 1.1.1.0 | smc02522 or smc00778 or smc00264 or smb20871 or sma1629 or sma1398 or smc02037 or smc00372 or smc01157 or smc00136 or smc01571 or sma2019 or smc00572 or smc04391 or smc02041 or smb21474 or sma2165 or sma1367 or smb20210 or smc01991 or sma1629 or smc00268 or smc00880 | -
8-methyl-3-hydroxy-decanoyl-ACP hydro-lyase | 8-methyl-3-hydroxy-decanoyl-ACP <=> H2O + 8-methyl-trans-dec-2-enoyl-ACP | cytosol | 4.2.1.0 | smc02092 or smc04277 | -
8-methyl-trans-dec-2-enoyl-ACP:NADP+ oxidoreductase (A-specific) | H+ + NADPH + 8-methyl-trans-dec-2-enoyl-ACP => NADP + 8-methyl-decanoyl-ACP | cytosol | 1.3.1.0 | smb20493 | -
8-methyl-decanoyl-ACP:malonyl-[acyl-carrier-protein] C-acyltransferase (decarboxylating) | H+ + Malonyl-acyl-carrierprotein- + 8-methyl-decanoyl-ACP => CO2 + ACP + 10-methyl-3-oxo-dodecanoyl-ACP | cytosol | 2.3.1.0 | (smc01785 and (smc00574 or smc04273 or smc04275)) or smc00327 | -
10-methyl-3-oxo-dodecanoyl-ACP:NADP+ oxidoreductase | H+ + NADPH + 10-methyl-3-oxo-dodecanoyl-ACP <=> NADP + 10-methyl-3-hydroxy-dodecanoyl-ACP | cytosol | 1.1.1.0 | smc02522 or smc00778 or smc00264 or smb20871 or sma1629 or sma1398 or smc02037 or smc00372 or smc01157 or smc00136 or smc01571 or sma2019 or smc00572 or smc04391 or smc02041 or smb21474 or sma2165 or sma1367 or smb20210 or smc01991 or sma1629 or smc00268 or smc00880 | -
10-methyl-3-hydroxy-dodecanoyl-ACP hydro-lyase | 10-methyl-3-hydroxy-dodecanoyl-ACP <=> H2O + 10-methyl-trans-dodec-2-enoyl-ACP | cytosol | 4.2.1.0 | smc02092 or smc04277 | -
10-methyl-trans-dodec-2-enoyl-ACP:NAD+ oxidoreductase (A-specific) | H+ + NADH + 10-methyl-trans-dodec-2-enoyl-ACP => NAD + 10-methyl-dodecanoyl-ACP | cytosol | 1.3.1.0 | smc00005 or smc00326 | -
10-methyl-dodecanoyl-ACP:malonyl-[acyl-carrier-protein] C-acyltransferase (decarboxylating) | H+ + Malonyl-acyl-carrierprotein- + 10-methyl-dodecanoyl-ACP => CO2 + ACP + 12-methyl-3-oxo-tetra-decanoyl-ACP | cytosol | 2.3.1.0 | (smc01785 and (smc00574 or smc04273 or smc04275)) or smc00327 | -
12-methyl-3-oxo-tetra-decanoyl-ACP:NADP+ oxidoreductase | H+ + NADPH + 12-methyl-3-oxo-tetra-decanoyl-ACP <=> NADP + 12-methyl-3-hydroxy-tetra-decanoyl-ACP | cytosol | 1.1.1.0 | smc02522 or smc00778 or smc00264 or smb20871 or sma1629 or sma1398 or smc02037 or smc00372 or smc01157 or smc00136 or smc01571 or sma2019 or smc00572 or smc04391 or smc02041 or smb21474 or sma2165 or sma1367 or smb20210 or smc01991 or sma1629 or smc00268 or smc00880 | -
12-methyl-3-hydroxy-tetra-decanoyl-ACP hydro-lyase | 12-methyl-3-hydroxy-tetra-decanoyl-ACP <=> H2O + 12-methyl-trans-tetra-dec-2-enoyl-ACP | cytosol | 4.2.1.0 | smc02092 or smc04277 | -
12-methyl-trans-tetra-dec-2-enoyl-ACP:NAD+ oxidoreductase (A-specific) | H+ + NADH + 12-methyl-trans-tetra-dec-2-enoyl-ACP => NAD + 12-methyl-tetra-decanoyl-ACP | cytosol | 1.3.1.0 | smc00005 or smc00326 | -
12-methyl-tetra-decanoyl-ACP:malonyl-[acyl-carrier-protein] C-acyltransferase (decarboxylating) | H+ + Malonyl-acyl-carrierprotein- + 12-methyl-tetra-decanoyl-ACP => CO2 + ACP + 14-methyl-3-oxo-hexa-decanoyl-ACP | cytosol | 2.3.1.0 | (smc01785 and (smc00574 or smc04273 or smc04275)) or smc00327 | -
14-methyl-3-oxo-hexa-decanoyl-ACP:NADP+ oxidoreductase | H+ + NADPH + 14-methyl-3-oxo-hexa-decanoyl-ACP <=> NADP + 14-methyl-3-hydroxy-hexa-decanoyl-ACP | cytosol | 1.1.1.0 | smc02522 or smc00778 or smc00264 or smb20871 or sma1629 or sma1398 or smc02037 or smc00372 or smc01157 or smc00136 or smc01571 or sma2019 or smc00572 or smc04391 or smc02041 or smb21474 or sma2165 or sma1367 or smb20210 or smc01991 or sma1629 or smc00268 or smc00880 | -
14-methyl-3-hydroxy-hexa-decanoyl-ACP hydro-lyase | 14-methyl-3-hydroxy-hexa-decanoyl-ACP <=> H2O + 14-methyl-trans-hexa-dec-2-enoyl-ACP | cytosol | 4.2.1.0 | smc02092 or smc04277 | -
14-methyl-trans-hexa-dec-2-enoyl-ACP:NADP+ oxidoreductase (A-specific) | H+ + NADPH + 14-methyl-trans-hexa-dec-2-enoyl-ACP => NADP + 14-methyl-hexa-decanoyl-ACP | cytosol | 1.3.1.0 | smb20493 | -
14-methyl-hexa-decanoyl-ACP:[acyl-carrier-protein] transferase | CoA + 14-methyl-hexa-decanoyl-ACP => fa12coa + ACP | cytosol | 2.3.1.0 | unknown gene | -
14-methyl-trans-hexa-dec-2-enoyl-ACP:NAD+ oxidoreductase (A-specific) | H+ + NADH + 14-methyl-trans-hexa-dec-2-enoyl-ACP => NAD + 14-methyl-hexa-decanoyl-ACP | cytosol | 1.3.1.0 | smc00005 or smc00326 | -
12-methyl-trans-tetra-dec-2-enoyl-ACP:NADP+ oxidoreductase (A-specific) | H+ + NADPH + 12-methyl-trans-tetra-dec-2-enoyl-ACP => NADP + 12-methyl-tetra-decanoyl-ACP | cytosol | 1.3.1.0 | smb20493 | -
10-methyl-trans-dodec-2-enoyl-ACP:NADP+ oxidoreductase (A-specific) | H+ + NADPH + 10-methyl-trans-dodec-2-enoyl-ACP => NADP + 10-methyl-dodecanoyl-ACP | cytosol | 1.3.1.0 | smb20493 | -
8-methyl-trans-dec-2-enoyl-ACP:NAD+ oxidoreductase (A-specific) | H+ + NADH + 8-methyl-trans-dec-2-enoyl-ACP => NAD + 8-methyl-decanoyl-ACP | cytosol | 1.3.1.0 | smc00005 or smc00326 | -
6-methyl-trans-oct-2-enoyl-ACP:NADP+ oxidoreductase (A-specific) | H+ + NADPH + 6-methyl-trans-oct-2-enoyl-ACP => NADP + 6-methyl-octanoyl-ACP | cytosol | 1.3.1.0 | smb20493 | -
4-methyl-trans-hex-2-enoyl-ACP:NAD+ oxidoreductase (A-specific) | H+ + NADH + 4-methyl-trans-hex-2-enoyl-ACP => NAD + 4-methyl-hexanoyl-ACP | cytosol | 1.3.1.0 | smc00005 or smc00326 | -
3-Hydroxyoctodecanoyl-ACP:NADP+ oxidoreductase | H+ + NADPH + 3-Oxooctodecanoyl-ACP <=> NADP + 3-Hydroxyoctodecanoyl-ACP | cytosol | 1.1.1.0 | smc02522 or smc00778 or smc00264 or smb20871 or sma1629 or sma1398 or smc02037 or smc00372 or smc01157 or smc00136 or smc01571 or sma2019 or smc00572 or smc04391 or smc02041 or smb21474 or sma2165 or sma1367 or smb20210 or smc01991 or sma1629 or smc00268 or smc00880 | -
trans-Octodec-2-enoyl-ACP hydro-lyase | 3-Hydroxyoctodecanoyl-ACP <=> H2O + trans-Octodec-2-enoyl-ACP | cytosol | 4.2.1.0 | smc02092 or smc04277 | -
Octodecanoyl-ACP:NADP+ oxidoreductase (A-specific) | H+ + NADPH + trans-Octodec-2-enoyl-ACP => NADP + Octodecanoyl-ACP | cytosol | 1.3.1.0 | smb20493 | -
trans-Octodec-2-enoyl-ACP:NAD+ oxidoreductase (A-specific) | H+ + NADH + trans-Octodec-2-enoyl-ACP => NAD + Octodecanoyl-ACP | cytosol | 1.3.1.0 | smc00005 or smc00326 | -
9-methyl-decanoyl-ACP:malonyl-[acyl-carrier-protein] C-acyltransferase (decarboxylating) | H+ + Malonyl-acyl-carrierprotein- + 9-methyl-decanoyl-ACP => CO2 + ACP + 11-methyl-3-oxo-dodecanoyl-ACP | cytosol | 2.3.1.0 | (smc01785 and (smc00574 or smc04273 or smc04275)) or smc00327 | -
11-methyl-3-oxo-dodecanoyl-ACP:NADP+ oxidoreductase | H+ + NADPH + 11-methyl-3-oxo-dodecanoyl-ACP <=> NADP + 11-methyl-3-hydroxy-dodecanoyl-ACP | cytosol | 1.1.1.0 | smc02522 or smc00778 or smc00264 or smb20871 or sma1629 or sma1398 or smc02037 or smc00372 or smc01157 or smc00136 or smc01571 or sma2019 or smc00572 or smc04391 or smc02041 or smb21474 or sma2165 or sma1367 or smb20210 or smc01991 or sma1629 or smc00268 or smc00880 | -
11-methyl-3-hydroxy-dodecanoyl-ACP hydro-lyase | 11-methyl-3-hydroxy-dodecanoyl-ACP <=> H2O + 11-methyl-trans-dodec-2-enoyl-ACP | cytosol | 4.2.1.0 | smc02092 or smc04277 | -
11-methyl-trans-dodec-2-enoyl-ACP:NAD+ oxidoreductase (A-specific) | H+ + NADH + 11-methyl-trans-dodec-2-enoyl-ACP => NAD + 11-methyl-dodecanoyl-ACP | cytosol | 1.3.1.0 | smc00005 or smc00326 | -
11-methyl-dodecanoyl-ACP:malonyl-[acyl-carrier-protein] C-acyltransferase (decarboxylating) | H+ + Malonyl-acyl-carrierprotein- + 11-methyl-dodecanoyl-ACP => CO2 + ACP + 13-methyl-3-oxo-tetra-decanoyl-ACP | cytosol | 2.3.1.0 | (smc01785 and (smc00574 or smc04273 or smc04275)) or smc00327 | -
13-methyl-3-oxo-tetra-decanoyl-ACP:NADP+ oxidoreductase | H+ + NADPH + 13-methyl-3-oxo-tetra-decanoyl-ACP <=> NADP + 13-methyl-3-hydroxy-tetra-decanoyl-ACP | cytosol | 1.1.1.0 | smc02522 or smc00778 or smc00264 or smb20871 or sma1629 or sma1398 or smc02037 or smc00372 or smc01157 or smc00136 or smc01571 or sma2019 or smc00572 or smc04391 or smc02041 or smb21474 or sma2165 or sma1367 or smb20210 or smc01991 or sma1629 or smc00268 or smc00880 | -
13-methyl-3-hydroxy-tetra-decanoyl-ACP hydro-lyase | 13-methyl-3-hydroxy-tetra-decanoyl-ACP <=> H2O + 13-methyl-trans-tetra-dec-2-enoyl-ACP | cytosol | 4.2.1.0 | smc02092 or smc04277 | -
13-methyl-trans-tetra-dec-2-enoyl-ACP:NAD+ oxidoreductase (A-specific) | H+ + NADH + 13-methyl-trans-tetra-dec-2-enoyl-ACP => NAD + 13-methyl-tetra-decanoyl-ACP | cytosol | 1.3.1.0 | smc00005 or smc00326 | -
13-methyl-tetra-decanoyl-ACP:malonyl-[acyl-carrier-protein] C-acyltransferase (decarboxylating) | H+ + Malonyl-acyl-carrierprotein- + 13-methyl-tetra-decanoyl-ACP => CO2 + ACP + 15-methyl-3-oxo-hexa-decanoyl-ACP | cytosol | 2.3.1.0 | (smc01785 and (smc00574 or smc04273 or smc04275)) or smc00327 | -
15-methyl-3-oxo-hexa-decanoyl-ACP:NADP+ oxidoreductase | H+ + NADPH + 15-methyl-3-oxo-hexa-decanoyl-ACP <=> NADP + 15-methyl-3-hydroxy-hexa-decanoyl-ACP | cytosol | 1.1.1.0 | smc02522 or smc00778 or smc00264 or smb20871 or sma1629 or sma1398 or smc02037 or smc00372 or smc01157 or smc00136 or smc01571 or sma2019 or smc00572 or smc04391 or smc02041 or smb21474 or sma2165 or sma1367 or smb20210 or smc01991 or sma1629 or smc00268 or smc00880 | -
15-methyl-3-hydroxy-hexa-decanoyl-ACP hydro-lyase | 15-methyl-3-hydroxy-hexa-decanoyl-ACP <=> H2O + 15-methyl-trans-hexa-dec-2-enoyl-ACP | cytosol | 4.2.1.0 | smc02092 or smc04277 | -
15-methyl-trans-hexa-dec-2-enoyl-ACP:NAD+ oxidoreductase (A-specific) | H+ + NADH + 15-methyl-trans-hexa-dec-2-enoyl-ACP => NAD + 15-methyl-hexa-decanoyl-ACP | cytosol | 1.3.1.0 | smc00005 or smc00326 | -
15-methyl-hexa-decanoyl-ACP:[acyl-carrier-protein] transferase | CoA + 15-methyl-hexa-decanoyl-ACP => ACP + fa11coa | cytosol | 2.3.1.0 | unknown gene | -
15-methyl-trans-hexa-dec-2-enoyl-ACP:NADP+ oxidoreductase (A-specific) | H+ + NADPH + 15-methyl-trans-hexa-dec-2-enoyl-ACP => NADP + 15-methyl-hexa-decanoyl-ACP | cytosol | 1.3.1.0 | smb20493 | -
13-methyl-trans-tetra-dec-2-enoyl-ACP:NADP+ oxidoreductase (A-specific) | H+ + NADPH + 13-methyl-trans-tetra-dec-2-enoyl-ACP => NADP + 13-methyl-tetra-decanoyl-ACP | cytosol | 1.3.1.0 | smb20493 | -
11-methyl-trans-dodec-2-enoyl-ACP:NADP+ oxidoreductase (A-specific) | H+ + NADPH + 11-methyl-trans-dodec-2-enoyl-ACP => NADP + 11-methyl-dodecanoyl-ACP | cytosol | 1.3.1.0 | smb20493 | -
6-methyl-heptanoyl-ACP:malonyl-[acyl-carrier-protein] C-acyltransferase (decarboxylating) | H+ + Malonyl-acyl-carrierprotein- + 6-methyl-heptanoyl-ACP => CO2 + ACP + 8-methyl-3-oxo-nonanoyl-ACP | cytosol | 2.3.1.0 | (smc01785 and (smc00574 or smc04273 or smc04275)) or smc00327 | -
8-methyl-3-oxo-nonanoyl-ACP:NADP+ oxidoreductase | H+ + NADPH + 8-methyl-3-oxo-nonanoyl-ACP <=> NADP + 8-methyl-3-hydroxy-nonanoyl-ACP | cytosol | 1.1.1.0 | smc02522 or smc00778 or smc00264 or smb20871 or sma1629 or sma1398 or smc02037 or smc00372 or smc01157 or smc00136 or smc01571 or sma2019 or smc00572 or smc04391 or smc02041 or smb21474 or sma2165 or sma1367 or smb20210 or smc01991 or sma1629 or smc00268 or smc00880 | -
8-methyl-3-hydroxy-nonanoyl-ACP hydro-lyase | 8-methyl-3-hydroxy-nonanoyl-ACP <=> H2O + 8-methyl-trans-non-2-enoyl-ACP | cytosol | 4.2.1.0 | smc02092 or smc04277 | -
8-methyl-trans-non-2-enoyl-ACP:NAD+ oxidoreductase (A-specific) | H+ + NADH + 8-methyl-trans-non-2-enoyl-ACP => NAD + 8-methyl-nonanoyl-ACP | cytosol | 1.3.1.0 | smc00005 or smc00326 | -
8-methyl-nonanoyl-ACP:malonyl-[acyl-carrier-protein] C-acyltransferase (decarboxylating) | H+ + Malonyl-acyl-carrierprotein- + 8-methyl-nonanoyl-ACP => CO2 + ACP + 10-methyl-3-oxo-undecanoyl-ACP | cytosol | 2.3.1.0 | (smc01785 and (smc00574 or smc04273 or smc04275)) or smc00327 | -
10-methyl-3-oxo-undecanoyl-ACP:NADP+ oxidoreductase | H+ + NADPH + 10-methyl-3-oxo-undecanoyl-ACP <=> NADP + 10-methyl-3-hydroxy-undecanoyl-ACP | cytosol | 1.1.1.0 | smc02522 or smc00778 or smc00264 or smb20871 or sma1629 or sma1398 or smc02037 or smc00372 or smc01157 or smc00136 or smc01571 or sma2019 or smc00572 or smc04391 or smc02041 or smb21474 or sma2165 or sma1367 or smb20210 or smc01991 or sma1629 or smc00268 or smc00880 | -
10-methyl-3-hydroxy-undecanoyl-ACP hydro-lyase | 10-methyl-3-hydroxy-undecanoyl-ACP <=> H2O + 10-methyl-trans-undec-2-enoyl-ACP | cytosol | 4.2.1.0 | smc02092 or smc04277 | -
10-methyl-trans-undec-2-enoyl-ACP:NAD+ oxidoreductase (A-specific) | H+ + NADH + 10-methyl-trans-undec-2-enoyl-ACP => NAD + 10-methyl-undecanoyl-ACP | cytosol | 1.3.1.0 | smc00005 or smc00326 | -
10-methyl-undecanoyl-ACP:malonyl-[acyl-carrier-protein] C-acyltransferase (decarboxylating) | H+ + 10-methyl-undecanoyl-ACP + Malonyl-acyl-carrierprotein- => CO2 + ACP + 12-methyl-3-oxo-tridecanoyl-ACP | cytosol | 2.3.1.0 | (smc01785 and (smc00574 or smc04273 or smc04275)) or smc00327 | -
12-methyl-3-oxo-tridecanoyl-ACP:NADP+ oxidoreductase | H+ + NADPH + 12-methyl-3-oxo-tridecanoyl-ACP <=> NADP + 12-methyl-3-hydroxy-tridecanoyl-ACP | cytosol | 1.1.1.0 | smc02522 or smc00778 or smc00264 or smb20871 or sma1629 or sma1398 or smc02037 or smc00372 or smc01157 or smc00136 or smc01571 or sma2019 or smc00572 or smc04391 or smc02041 or smb21474 or sma2165 or sma1367 or smb20210 or smc01991 or sma1629 or smc00268 or smc00880 | -
12-methyl-3-hydroxy-tridecanoyl-ACP hydro-lyase | 12-methyl-3-hydroxy-tridecanoyl-ACP <=> H2O + 12-methyl-trans-tridec-2-enoyl-ACP | cytosol | 4.2.1.0 | smc02092 or smc04277 | -
12-methyl-trans-tridec-2-enoyl-ACP:NADP+ oxidoreductase (A-specific) | H+ + NADPH + 12-methyl-trans-tridec-2-enoyl-ACP => NADP + 12-methyl-tridecanoyl-ACP | cytosol | 1.3.1.0 | smb20493 | -
12-methyl-tridecanoyl-ACP:malonyl-[acyl-carrier-protein] C-acyltransferase (decarboxylating) | H+ + Malonyl-acyl-carrierprotein- + 12-methyl-tridecanoyl-ACP => CO2 + ACP + 14-methyl-3-oxo-pentadecanoyl-ACP | cytosol | 2.3.1.0 | (smc01785 and (smc00574 or smc04273 or smc04275)) or smc00327 | -
14-methyl-3-oxo-pentadecanoyl-ACP:NADP+ oxidoreductase | H+ + NADPH + 14-methyl-3-oxo-pentadecanoyl-ACP <=> NADP + 14-methyl-3-hydroxy-pentadecanoyl-ACP | cytosol | 1.1.1.0 | smc02522 or smc00778 or smc00264 or smb20871 or sma1629 or sma1398 or smc02037 or smc00372 or smc01157 or smc00136 or smc01571 or sma2019 or smc00572 or smc04391 or smc02041 or smb21474 or sma2165 or sma1367 or smb20210 or smc01991 or sma1629 or smc00268 or smc00880 | -
14-methyl-3-hydroxy-pentadecanoyl-ACP hydro-lyase | 14-methyl-3-hydroxy-pentadecanoyl-ACP <=> H2O + 14-methyl-trans-pentadec-2-enoyl-ACP | cytosol | 4.2.1.0 | smc02092 or smc04277 | -
14-methyl-trans-pentadec-2-enoyl-ACP:NADP+ oxidoreductase (A-specific) | H+ + NADPH + 14-methyl-trans-pentadec-2-enoyl-ACP => NADP + 14-methyl-pentadecanoyl-ACP | cytosol | 1.3.1.0 | smb20493 | -
14-methyl-trans-pentadec-2-enoyl-ACP:NAD+ oxidoreductase (A-specific) | H+ + NADH + 14-methyl-trans-pentadec-2-enoyl-ACP => NAD + 14-methyl-pentadecanoyl-ACP | cytosol | 1.3.1.0 | smc00005 or smc00326 | -
12-methyl-trans-tridec-2-enoyl-ACP:NAD+ oxidoreductase (A-specific) | H+ + NADH + 12-methyl-trans-tridec-2-enoyl-ACP => NAD + 12-methyl-tridecanoyl-ACP | cytosol | 1.3.1.0 | smc00005 or smc00326 | -
10-methyl-trans-undec-2-enoyl-ACP:NADP+ oxidoreductase (A-specific) | H+ + NADPH + 10-methyl-trans-undec-2-enoyl-ACP => NADP + 10-methyl-undecanoyl-ACP | cytosol | 1.3.1.0 | smb20493 | -
8-methyl-trans-non-2-enoyl-ACP:NADP+ oxidoreductase (A-specific) | H+ + NADPH + 8-methyl-trans-non-2-enoyl-ACP => NADP + 8-methyl-nonanoyl-ACP | cytosol | 1.3.1.0 | smb20493 | -
7-methyl-octanoyl-ACP:malonyl-[acyl-carrier-protein] C-acyltransferase (decarboxylating) | H+ + 7-methyl-octanoyl-ACP + Malonyl-acyl-carrierprotein- => CO2 + ACP + 9-methyl-3-oxo-decanoyl-ACP | cytosol | 2.3.1.0 | (smc01785 and (smc00574 or smc04273 or smc04275)) or smc00327 | -
9-methyl-3-oxo-decanoyl-ACP:NADP+ oxidoreductase | H+ + NADPH + 9-methyl-3-oxo-decanoyl-ACP <=> NADP + 9-methyl-3-hydroxy-decanoyl-ACP | cytosol | 1.1.1.0 | smc02522 or smc00778 or smc00264 or smb20871 or sma1629 or sma1398 or smc02037 or smc00372 or smc01157 or smc00136 or smc01571 or sma2019 or smc00572 or smc04391 or smc02041 or smb21474 or sma2165 or sma1367 or smb20210 or smc01991 or sma1629 or smc00268 or smc00880 | -
9-methyl-3-hydroxy-decanoyl-ACP hydro-lyase | 9-methyl-3-hydroxy-decanoyl-ACP <=> H2O + 9-methyl-trans-dec-2-enoyl-ACP | cytosol | 4.2.1.0 | smc02092 or smc04277 | -
9-methyl-trans-dec-2-enoyl-ACP:NAD+ oxidoreductase (A-specific) | H+ + NADH + 9-methyl-trans-dec-2-enoyl-ACP => NAD + 9-methyl-decanoyl-ACP | cytosol | 1.3.1.0 | smc00005 or smc00326 | -
9-methyl-trans-dec-2-enoyl-ACP:NADP+ oxidoreductase (A-specific) | H+ + NADPH + 9-methyl-trans-dec-2-enoyl-ACP => NADP + 9-methyl-decanoyl-ACP | cytosol | 1.3.1.0 | smb20493 | -
4-methyl-pentanoyl-ACP:malonyl-[acyl-carrier-protein] C-acyltransferase (decarboxylating) | H+ + 4-methyl-pentanoyl-ACP + Malonyl-acyl-carrierprotein- => CO2 + ACP + 6-methyl-3-oxo-heptanoyl-ACP | cytosol | 2.3.1.0 | (smc01785 and (smc00574 or smc04273 or smc04275)) or smc00327 | -
6-methyl-3-oxo-heptanoyl-ACP:NADP+ oxidoreductase | H+ + NADPH + 6-methyl-3-oxo-heptanoyl-ACP <=> NADP + 6-methyl-3-hydroxy-heptanoyl-ACP | cytosol | 1.1.1.0 | smc02522 or smc00778 or smc00264 or smb20871 or sma1629 or sma1398 or smc02037 or smc00372 or smc01157 or smc00136 or smc01571 or sma2019 or smc00572 or smc04391 or smc02041 or smb21474 or sma2165 or sma1367 or smb20210 or smc01991 or sma1629 or smc00268 or smc00880 | -
6-methyl-3-hydroxy-heptanoyl-ACP hydro-lyase | 6-methyl-3-hydroxy-heptanoyl-ACP <=> H2O + 6-methyl-trans-hept-2-enoyl-ACP | cytosol | 4.2.1.0 | smc02092 or smc04277 | -
6-methyl-trans-hept-2-enoyl-ACP:NADP+ oxidoreductase (A-specific) | H+ + NADPH + 6-methyl-trans-hept-2-enoyl-ACP => NADP + 6-methyl-heptanoyl-ACP | cytosol | 1.3.1.0 | smb20493 | -
6-methyl-trans-hept-2-enoyl-ACP:NAD+ oxidoreductase (A-specific) | H+ + NADH + 6-methyl-trans-hept-2-enoyl-ACP => NAD + 6-methyl-heptanoyl-ACP | cytosol | 1.3.1.0 | smc00005 or smc00326 | -
5-methyl-hexanoyl-ACP:malonyl-[acyl-carrier-protein] C-acyltransferase (decarboxylating) | H+ + Malonyl-acyl-carrierprotein- + 5-methyl-hexanoyl-ACP => CO2 + ACP + 7-methyl-3-oxo-octanoyl-ACP | cytosol | 2.3.1.0 | (smc01785 and (smc00574 or smc04273 or smc04275)) or smc00327 | -
7-methyl-3-oxo-octanoyl-ACP:NADP+ oxidoreductase | H+ + NADPH + 7-methyl-3-oxo-octanoyl-ACP <=> NADP + 7-methyl-3-hydroxy-octanoyl-ACP | cytosol | 1.1.1.0 | smc02522 or smc00778 or smc00264 or smb20871 or sma1629 or sma1398 or smc02037 or smc00372 or smc01157 or smc00136 or smc01571 or sma2019 or smc00572 or smc04391 or smc02041 or smb21474 or sma2165 or sma1367 or smb20210 or smc01991 or sma1629 or smc00268 or smc00880 | -
7-methyl-3-hydroxy-octanoyl-ACP hydro-lyase | 7-methyl-3-hydroxy-octanoyl-ACP <=> H2O + 7-methyl-trans-oct-2-enoyl-ACP | cytosol | 4.2.1.0 | smc02092 or smc04277 | -